Gut microbiome atlas model msp_0042: Phenylalanine, tyrosine and tryptophan biosynthesis
Organism: Coprococcus eutactus 2 (metagenomic species pangenome msp_0042)
18 reactions.
The model file names no subsystems; reactions are grouped by the subsystem or pathway that their identifiers have in BiGG, VMH, KEGG or MetaCyc, so a group may be only a fragment of its pathway.

1. L-Serine hydro-lyase (adding indoleglycerol-phosphate) (rxn00474), EC 4.2.1.20
   L-Serine + indol → H2O + L-Tryptophan  (cytosol)

2. L-Arogenate hydro-lyase (decarboxylating) (rxn00490), EC 4.2.1.51, 4.2.1.91
   H+ + Pretyrosine → H2O + CO2 + L-Phenylalanine  (cytosol)

3. Phosphoenolpyruvate:D-erythrose-4-phosphate (rxn01332), EC 2.5.1.54, 4.1.2.15
   H2O + Phosphoenolpyruvate + D-Erythrose4-phosphate → Phosphate + H+ + DAHP  (cytosol)

4. 2-Dehydro-3-deoxy-D-arabino-heptonate 7-phosphate phosphate-lyase (rxn02212), EC 4.2.3.4, 4.6.1.3
   DAHP → Phosphate + H+ + 5-Dehydroquinate  (cytosol)

5. 3-Dehydroquinate hydro-lyase (rxn02213), EC 4.2.1.10
   5-Dehydroquinate → H2O + 3-Dehydroshikimate  (cytosol)

6. Shikimate:NADP+ 5-oxidoreductase (rxn01740), EC 1.1.1.25, 1.1.1.282
   NADP + Shikimate ⇌ NADPH + H+ + 3-Dehydroshikimate  (cytosol)

7. (1S,2R)-1-C-(indol-3-yl)glycerol 3-phosphate (rxn01682), EC 4.1.2.8, 4.2.1.20
   Glyceraldehyde3-phosphate + indol → Indoleglycerol phosphate  (cytosol)

8. ATP:shikimate 3-phosphotransferase (rxn01739), EC 2.7.1.71
   ATP + Shikimate → ADP + 3-phosphoshikimate  (cytosol)

9. Phosphoenolpyruvate:3-phosphoshikimate (rxn02476), EC 2.5.1.19
   Phosphoenolpyruvate + 3-phosphoshikimate ⇌ Phosphate + H+ + 5-O--1-Carboxyvinyl-3-phosphoshikimate  (cytosol)

10. 5-O-(1-Carboxyvinyl)-3-phosphoshikimate phosphate-lyase (rxn01255), EC 4.2.3.5
   5-O--1-Carboxyvinyl-3-phosphoshikimate → Phosphate + H+ + Chorismate  (cytosol)

11. Chorismate pyruvate-lyase (amino-accepting) (rxn00726), EC 4.1.3.27
   NH3 + Chorismate → H2O + Pyruvate + H+ + Anthranilate  (cytosol)

12. N-(5-Phospho-D-ribosyl)anthranilate:pyrophosphate (rxn00791), EC 2.4.2.18
   Anthranilate + PRPP → PPi + N-5-phosphoribosyl-anthranilate  (cytosol)

13. N-(5-Phospho-beta-D-ribosyl)anthranilate ketol-isomerase (rxn02508), EC 5.3.1.24
   N-5-phosphoribosyl-anthranilate ⇌ 1-(2-carboxyphenylamino)-1-deoxyribulose 5-phosphate  (cytosol)

14. 1-(2-Carboxyphenylamino)-1-deoxy-D-ribulose-5-phosphate (rxn02507), EC 4.1.1.48
   H+ + 1-(2-carboxyphenylamino)-1-deoxyribulose 5-phosphate → H2O + CO2 + Indoleglycerol phosphate  (cytosol)

15. Chorismate pyruvate-lyase (amino-accepting) (rxn00727), EC 4.1.3.27
   L-Glutamine + Chorismate → Pyruvate + L-Glutamate + H+ + Anthranilate  (cytosol)

16. Chorismate pyruvatemutase (rxn01256), EC 5.4.99.5
   Chorismate → Prephenate  (cytosol)

17. Prephenate hydro-lyase (decarboxylating) (rxn01000), EC 4.2.1.51, 4.2.1.91
   H+ + Prephenate → H2O + CO2 + Phenylpyruvate  (cytosol)

18. Prephenate:NAD+ oxidoreductase(decarboxylating) (rxn01268), EC 1.3.1.12, 1.3.1.43, 1.3.1.52
   NAD + Prephenate → NADH + CO2 + p-hydroxyphenylpyruvate  (cytosol)